Path2Models BMID000000140976: Biotin metabolism
Organism: Mesorhizobium ciceri bv. biserrulae (strain HAMBI 2942 / LMG 23838 / WSM1271)
16 reactions and 27 genes.
The model assigns no subsystems; reactions are grouped by the KEGG pathway of their KEGG reaction, so a group may be only a fragment of its pathway. Arrows are two-way because the pipeline did not curate directions.

1. Biotinyl-5'-AMP:apo-[carboxylase] ligase (AMP-forming) (MNXR48741_i), EC 6.3.4.10, 6.3.4.11, 6.3.4.15, 6.3.4.9
   H(+) + AMP + Holo-[carboxylase] <=> biotinyl-5'-AMP + Apo-[carboxylase]  (intracellular)
   Genes: Mesci_3299

2. biotin:CoA ligase (AMP-forming) (MNXR934_i), EC 6.2.1.11, 6.3.4.10, 6.3.4.11, 6.3.4.15, 6.3.4.9
   H(+) + ATP + biotin <=> diphosphate(3-) + biotinyl-5'-AMP  (intracellular)
   Genes: Mesci_3299

3. 6-Carboxyhyxanoate:CoA ligase (AMP-forming) (MNXR1141_i), EC 6.2.1.14
   diphosphate(3-) + AMP + pimeloyl-CoA(5-) <=> CoA + pimelate(2-) + ATP  (intracellular)
   Genes: MetaCyc_GHQ5_5643_MONOMER

4. dethiobiotin:sulfur sulfurtransferase (MNXR59220_i), EC 2.8.1.6
   2 H(+) + dethiobiotin(1-) + 2 S-adenosyl-L-methionine + 2 e(-) + a sulfur acceptor <=> biotin + 2 5'-deoxyadenosine + 2 L-methionine zwitterion  (intracellular)
   Genes: Mesci_5580

5. 7,8-Diaminononanoate:carbon-dioxide cyclo-ligase (MNXR1455_i), EC 6.3.3.3
   3 H(+) + dethiobiotin(1-) + ADP + phosphate <=> 7,8-diaminononanoate cation + CO(2) + ATP  (intracellular)
   Genes: Mesci_5582 or MetaCyc_GHQ5_5644_MONOMER

6. 6-Carboxyhexanoyl-CoA:L-alanine C-carboxyhexanoyltransferase (decarboxylating) (MNXR733_i), EC 2.3.1.47
   H(+) + L-alanine zwitterion + pimeloyl-CoA(5-) <=> 8-amino-7-oxononanoic acid zwitterion + CoA + CO(2)  (intracellular)
   Genes: Mesci_5581 or MetaCyc_GHQ5_5643_MONOMER

7. S-Adenosyl-L-methionine:8-amino-7-oxononanoate aminotransferase (MNXR700_i), EC 2.6.1.62
   8-amino-7-oxononanoic acid zwitterion + S-adenosyl-L-methionine <=> 7,8-diaminononanoate cation + S-adenosyl-4-methylthio-2-oxobutanoate  (intracellular)
   Genes: Mesci_5583 or MetaCyc_GHQ5_5645_MONOMER

8. RXN-11484.c (MNXR61376_i), EC 2.3.1.47
   8-amino-7-oxononanoic acid zwitterion + CO(2) + holo-[acyl-carrier protein] <=> Pimelyl-[acyl-carrier protein] + L-alanine zwitterion  (intracellular)
   Genes: Mesci_5581

9. glutaryl-[acp]-methyl-ester:malonyl-[acyl-carrier protein] C-acyltransferase (decarboxylating) (MNXR61371_i), EC 2.3.1.179, 2.3.1.41
   CO(2) + holo-[acyl-carrier protein] + 3-Ketopimeloyl-[acp] methyl ester <=> carboxyacetyl-[acyl-carrier protein] + Glutaryl-[acp] methyl ester  (intracellular)
   Genes: Mesci_0011 or Mesci_6375 or Mesci_0565 or Mesci_3419 or Mesci_3420 or Mesci_4749

10. glutaryl-[acp]-methyl-ester:NADP+ oxidoreductase (MNXR61370_i), EC 1.3.1.10
   H(+) + NADPH + Enoylglutaryl-[acp] methyl ester <=> NADP(+) + Glutaryl-[acp] methyl ester  (intracellular)
   Genes: Mesci_0012 or Mesci_5050

11. 3-hydroxyglutaryl-[acp]-methyl-ester:NADP+ oxidoreductase (MNXR61368_i), EC 1.1.1.100
   H(+) + NADPH + 3-Ketoglutaryl-[acp] methyl ester <=> NADP(+) + 3-Hydroxyglutaryl-[acp] methyl ester  (intracellular)
   Genes: Mesci_0269 or Mesci_0299 or Mesci_0645 or Mesci_2032 or Mesci_2095 or Mesci_2838 or Mesci_4112 or Mesci_4406 or Mesci_4751 or Mesci_5395

12. 3-hydroxyglutaryl-[acp]-methyl-ester hydro-lyase (MNXR61369_i), EC 4.2.1.59
   H2O + Enoylglutaryl-[acp] methyl ester <=> 3-Hydroxyglutaryl-[acp] methyl ester  (intracellular)
   Genes: Mesci_3973

13. 3-hydroxypimeloyl-[acp]-methyl-ester:NADP+ oxidoreductase (MNXR61372_i), EC 1.1.1.100
   H(+) + NADPH + 3-Ketopimeloyl-[acp] methyl ester <=> NADP(+) + 3-Hydroxypimeloyl-[acp] methyl ester  (intracellular)
   Genes: Mesci_0269 or Mesci_0299 or Mesci_0645 or Mesci_2032 or Mesci_2095 or Mesci_2838 or Mesci_4112 or Mesci_4406 or Mesci_4751 or Mesci_5395

14. 3-hydroxypimeloyl-[acp]-methyl-ester hydro-lyase (MNXR61373_i), EC 4.2.1.59
   H2O + Enoylpimeloyl-[acp] methyl ester <=> 3-Hydroxypimeloyl-[acp] methyl ester  (intracellular)
   Genes: Mesci_3973

15. pimelyl-[acyl-carrier protein]-methyl-ester:NADP+ oxidoreductase (MNXR61374_i), EC 1.3.1.10
   H(+) + NADPH + Enoylpimeloyl-[acp] methyl ester <=> Pimelyl-[acyl-carrier protein] methyl ester + NADP(+)  (intracellular)
   Genes: Mesci_0012 or Mesci_5050

16. malonyl-[acyl-carrier protein]-methyl-ester:malonyl-[acyl-carrier protein] C-acyltransferase (MNXR61367_i), EC 2.3.1.179, 2.3.1.41
   CO(2) + holo-[acyl-carrier protein] + 3-Ketoglutaryl-[acp] methyl ester <=> carboxyacetyl-[acyl-carrier protein] + Malonyl-[acp] methyl ester  (intracellular)
   Genes: Mesci_0011 or Mesci_6375 or Mesci_0565 or Mesci_3419 or Mesci_3420 or Mesci_4749

Genes: Mesci_3299, Mesci_5580, Mesci_5582, MetaCyc_GHQ5_5644_MONOMER, Mesci_5583, MetaCyc_GHQ5_5645_MONOMER, Mesci_5581, MetaCyc_GHQ5_5643_MONOMER, Mesci_0269, Mesci_0299, Mesci_0645, Mesci_2032, Mesci_2095, Mesci_2838, Mesci_4112, Mesci_4406, Mesci_4751, Mesci_5395, Mesci_3973, Mesci_0012, Mesci_5050, Mesci_0011, Mesci_6375, Mesci_0565, Mesci_3419, Mesci_3420, Mesci_4749